Primary bile acid biosynthesis in Lactobacillus acidophilus
Subsystem of Lactobacillus acidophilus strain L-55 (Tjmoutinho/Lactobacillus), a genome-scale metabolic model of Lactobacillus acidophilus. It holds 4 reactions and 1 gene.
The model file names no subsystems; reactions are grouped by the subsystem or pathway that their identifiers have in BiGG, VMH, KEGG or MetaCyc, so a group may be only a fragment of its pathway.

1. chenodeoxycholoyltaurine amidohydrolase, EC 3.5.1.24, 3.5.1.74
   H2O + Taurochenodeoxycholate <-> Taurine + Chenodiol  (cytosol)
   Genes: 1579__SBML_DOT8SBML_DOT__peg_._73

2. Taurocholate amidohydrolase, EC 3.5.1.24
   H2O + Taurocholate <-> Taurine + Cholate  (cytosol)
   Genes: 1579__SBML_DOT8SBML_DOT__peg_._73

3. Glycocholate amidohydrolase, EC 3.5.1.24
   H2O + Glycocholate <-> Glycine + Cholate  (cytosol)
   Genes: 1579__SBML_DOT8SBML_DOT__peg_._73

4. Glycochenodeoxycholate amidohydrolase, EC 3.5.1.24
   H2O + Glycochenodeoxycholate <-> Glycine + Chenodiol  (cytosol)
   Genes: 1579__SBML_DOT8SBML_DOT__peg_._73